De Novo Triacylglycerol Biosynthesis TG(i-20:0/14:0/a-15:0) (SMP0107352, PW108393)

Organism: Rattus norvegicus
Category: Metabolic

Description
A triglyceride (TG, triacylglycerol, TAG, or triacylglyceride) is an ester derived from glycerol and three fatty acids. Triglycerides are the main constituents of body fat in humans and other animals, as well as vegetable fat. They are also present in the blood to enable the bidirectional transference of adipose fat and blood glucose from the liver, and are a major component of human skin oils (Wikipedia). De novo biosynthesis of triglycerides is also known as the phosphatidic acid pathway, and it is mainly associated with the liver and adipose tissue. All membrane-localized enzymes are coloured dark green in the image. First, dihydroxyacetone phosphate (or glycerone phosphate) from glycolysis is used by the cytosolic enzyme glycerol-3-phosphate dehydrogenase [NAD(+)] to synthesize sn-glycerol 3-phosphate. Second, the mitochondrial outer membrane enzyme glycerol-3-phosphate acyltransferase esterifies an acyl-group to the sn-1 position of sn-glycerol 3-phosphate to form 1-acyl-sn-glycerol 3-phosphate (lysophosphatidic acid or LPA). The next three steps are localized to the endoplasmic reticulum membrane. The enzyme 1-acyl-sn-glycerol-3-phosphate acyltransferase converts LPA into phosphatidic acid (1,2-diacyl-sn-glycerol 3-phosphate) by esterifying an acyl-group to the sn-2 position of the glycerol backbone. Next, magnesium-dependent phosphatidate phosphatase catalyzes the conversion of phosphatidic acid into diacylglycerol. Last, the enzyme diacylglycerol O-acyltransferase synthesizes triacylglycerol from diacylglycerol and a fatty acyl-CoA.

Reactions and transport
1. NADH + Dihydroxyacetone phosphate + Hydrogen Ion => NAD + Glycerol 3-phosphate; enzyme: Glycerol-3-phosphate dehydrogenase [NAD(+)], cytoplasmic (Gpd1l)
2. Isoeicosanoyl-CoA + Glycerol 3-phosphate => Coenzyme A + LPA(i-20:0/0:0); enzyme: Glycerol-3-phosphate acyltransferase 2, mitochondrial (Gpat2)
3. Transport: LPA(i-20:0/0:0) [Mitochondrial Outer Membrane] => LPA(i-20:0/0:0) [Endoplasmic Reticulum Membrane]
4. LPA(i-20:0/0:0) + Tetradecanoyl-CoA => Coenzyme A + PA(i-20:0/14:0); enzyme: 1-acylglycerol-3-phosphate O-acyltransferase 1
5. Water + PA(i-20:0/14:0) => DG(i-20:0/14:0/0:0) + Phosphate; enzyme: Lipin 2
6. Anteisopentadecanoyl-CoA + DG(i-20:0/14:0/0:0) => Coenzyme A + TG(i-20:0/14:0/a-15:0); enzyme: Diacylglycerol O-acyltransferase (Dgat1)

Linked pathways
Glycolysis via Dihydroxyacetone phosphate

Proteins
Glycerol-3-phosphate dehydrogenase [NAD(+)] (Gpd1l, D3ZAP9); Glycerol-3-phosphate acyltransferase 2, mitochondrial (Gpat2, D3ZI76); 1-acylglycerol-3-phosphate O-acyltransferase 1; Lipin 2; Diacylglycerol O-acyltransferase 1 (Dgat1, Q9ERM3)

Metabolites
Anteisopentadecanoyl-CoA; Coenzyme A; DG(i-20:0/14:0/0:0); Dihydroxyacetone phosphate; Glycerol 3-phosphate; Hydrogen Ion; Isoeicosanoyl-CoA; LPA(i-20:0/0:0); NAD; NADH; PA(i-20:0/14:0); Phosphate; TG(i-20:0/14:0/a-15:0); Tetradecanoyl-CoA; Water